# beta-Lactam resistance - Corynebacterium diphtheriae HC01
KEGG pathway cdt01501
Organism: Corynebacterium diphtheriae HC01 (Prokaryotes > Bacteria > Actinomycetota > Corynebacterium)
The steps and any description are KEGG's general ones. This genome's genes are matched to them by orthology.
Class: Human Diseases > Drug resistance: antimicrobial

Interactions and regulation (reference wiring, genes placed by orthology):
beta-Lactam antibiotics inhibits pbp2C.
beta-Lactam antibiotics indirectly activates dppC/CDHC01_0862 [oppA]/CDHC01_0863 [oppB].
dppC/CDHC01_0862 [oppA]/CDHC01_0863 [oppB] indirectly activates CDHC01_2060 [nagZ].

Genes:
CDHC01_2060: putative secreted glycosyl hydrolase [K01207; EC 3.2.1.52]
CDHC01_0862: putative peptide transport system secreted protein [K15580]
CDHC01_0863: putative peptide transport system membrane protein [K15581]
dppC (CDHC01_0864): putative peptide transport system membrane protein [K15582]
pbp2C (CDHC01_1541): putative penicillin-binding protein 2 [K03587; EC 3.4.16.4]
